Inorganic Ion Transport and Metabolism in an organism or community that the file does not name
Subsystem of model (aimeepotter/Gc_GENRE_2022), a genome-scale metabolic model of an organism or community that the file does not name. It holds 6 reactions and 9 genes.
The model file names no subsystems; reactions are grouped by the subsystem or pathway that their identifiers have in BiGG, VMH, KEGG or MetaCyc, so a group may be only a fragment of its pathway.

reaction | equation | compartment | EC | gene rule | PMID
Copper transport in via permease (no H+) | Cu2 [periplasm] => Cu2 [cytosol] | several | - | Orphan | -
Molybdate transport via ABC system (periplasm) | ATP [cytosol] + H2O [cytosol] + Molybdate-MoO4 [periplasm] => ADP [cytosol] + H [cytosol] + Molybdate-MoO4 [cytosol] + Phosphate [cytosol] | several | 3.6.3.29 | Orphan | -
O2 transport via diffusion (periplasm) | O2 [periplasm] => O2 [cytosol] | several | - | Sgene | -
Phosphate reversible transport via symport (periplasm) | H [periplasm] + Phosphate [periplasm] => H [cytosol] + Phosphate [cytosol] | several | - | NGO1581 | -
Sulfate transport via ABC system (periplasm) | ATP [cytosol] + H2O [cytosol] + Sulfate [periplasm] => ADP [cytosol] + H [cytosol] + Phosphate [cytosol] + Sulfate [cytosol] | several | 3.6.3.25 | NGO0445 and NGO0446 and NGO04615 | -
Zinc (Zn+2) ABC transporter, efflux (periplasm) | ATP [cytosol] + H2O [cytosol] + Zinc [periplasm] => ADP [cytosol] + H [cytosol] + Phosphate [cytosol] + Zinc [cytosol] | several | 3.6.3.5 | NGO0168 and NGO0169 and NGO0170 | -